Fatty acid elongation in Mycobacterium bohemicum
Subsystem of 56425.4 (emmamglass/ProbioticsAndWomensHealth), a genome-scale metabolic model of Mycobacterium bohemicum. It holds 20 reactions and 66 genes.
The model file names no subsystems; reactions are grouped by the subsystem or pathway that their identifiers have in BiGG, VMH, KEGG or MetaCyc, so a group may be only a fragment of its pathway.
The model names genes by KEGG entries, such as mav:MAV_3681. These are probably homologs, not this organism's own genes.

- 3-Oxododecanoyl-CoA + CoA <=> Acetyl-CoA + Decanoyl-CoA in the cytosol. 3-ketoacyl-CoA thiolase (EC 2.3.1.16), encoded by mav:MAV_3681 or mmm:W7S_03540 or mmal:CKJ54_05750 or mkn:MKAN_21520 or mmi:MMAR_1317 or mpa:MAP_2060c or mmal:CKJ54_03865.
- Acetyl-CoA + Butyryl-CoA <=> 3-Oxohexanoyl-CoA + CoA in the cytosol. Acetyl-Coa C-Acyltransferase, Putative / 3-Ketoacyl-Coa Thiolase, Putative (EC 2.3.1.16, 2.3.1.9), encoded by mshg:MSG_04543 or mfj:MFLOJ_47160 or mshg:MSG_00442 or mav:MAV_3681 or bsol:FSW04_01990 or mav:MAV_1544 or mmm:W7S_03540 or mid:MIP_03985 or mmi:MMAR_4547 or mavi:RC58_16595 or sjp:SJA_C1-02090 or mhad:B586_05755 or mrh:MycrhN_0943 or mmal:CKJ54_06920 or mmal:CKJ54_05750 or barc:AOA65_0022 or mkn:MKAN_21520 or aab:A4R43_07105 or mmi:MMAR_1317 or mia:OCU_09120 or fre:Franean1_3389 or reh:H16_A2148 or mpa:MAP_2060c or mmm:W7S_13740 or dgi:Desgi_1151 or mshg:MSG_04510 or nno:NONO_c37230 or mmal:CKJ54_03865 or noo:FE634_01030 or bpc:BPTD_2517.
- NADH + H+ + 3-Oxohexanoyl-CoA <=> NAD + (S)-Hydroxyhexanoyl-CoA in the cytosol. 3-Hydroxyacyl-Coa Dehydrogenase (C6:0) (EC 1.1.1.211, 1.1.1.35), encoded by mye:AB431_24730 or malu:KU6B_13460 or cbw:RR42_s3042.
- (S)-Hydroxyhexanoyl-CoA <=> H2O + (2E)-Hexenoyl-CoA in the cytosol. Enoyl-Coa Hydratase (C6:0) (EC 4.2.1.-, 4.2.1.17, 4.2.1.74), encoded by stri:C7M71_000520 or mao:MAP4_1428 or mit:OCO_45890 or mpa:MAP_2639 or mfj:MFLOJ_26370 or mpa:MAP_0683 or mfj:MFLOJ_51890 or myo:OEM_11110 or mye:AB431_24730 or mkn:MKAN_09340 or fal:FRAAL4766 or mpa:MAP_1486c or mid:MIP_05294 or mshg:MSG_02533 or mmi:MMAR_2037 or mit:OCO_28130 or mpa:MAP_4134 or cvi:CV_2485 or mpa:MAP_4136 or dex:HWD60_13890 or mmal:CKJ54_14460 or mavi:RC58_16325 or mhad:B586_06350 or mmm:W7S_02540 or mfj:MFLOJ_41210 or msa:Mycsm_05093 or sdf:ACG33_12435 or mkn:MKAN_13990 or mit:OCO_07560 or mavi:RC58_00540 or mhad:B586_15855 or mhad:B586_03625 or mcht:MCHIJ_42380.
- 3-Oxopalmitoyl-CoA + CoA <=> Acetyl-CoA + Myristoyl-CoA in the cytosol. 3-ketoacyl-CoA thiolase (EC 2.3.1.155, 2.3.1.16), encoded by mav:MAV_3681 or mmm:W7S_03540 or mmal:CKJ54_05750 or mkn:MKAN_21520 or mmi:MMAR_1317 or mpa:MAP_2060c or mmal:CKJ54_03865.
- Acetyl-CoA + Hexanoyl-CoA <=> 3-Oxooctanoyl-CoA + CoA in the cytosol. Acetyl-Coa C-Acyltransferase, Putative / 3-Ketoacyl-Coa Thiolase, Putative (EC 2.3.1.16), encoded by mav:MAV_3681 or mmm:W7S_03540 or mmal:CKJ54_05750 or mkn:MKAN_21520 or mmi:MMAR_1317 or mpa:MAP_2060c or mmal:CKJ54_03865.
- NADH + H+ + 3-Oxooctanoyl-CoA <=> NAD + (S)-Hydroxyoctanoyl-CoA in the cytosol. 3-Hydroxyacyl-Coa Dehydrogenase (C8:0) (EC 1.1.1.211, 1.1.1.35), encoded by mye:AB431_24730 or malu:KU6B_13460 or cbw:RR42_s3042.
- (S)-Hydroxyoctanoyl-CoA <=> H2O + (2E)-Octenoyl-CoA in the cytosol. Enoyl-Coa Hydratase (C8:0) (EC 4.2.1.17, 4.2.1.74), encoded by stri:C7M71_000520 or mao:MAP4_1428 or mit:OCO_45890 or mpa:MAP_2639 or mfj:MFLOJ_26370 or mpa:MAP_0683 or mfj:MFLOJ_51890 or myo:OEM_11110 or mye:AB431_24730 or mkn:MKAN_09340 or fal:FRAAL4766 or mpa:MAP_1486c or mid:MIP_05294 or mshg:MSG_02533 or mmi:MMAR_2037 or mit:OCO_28130 or mpa:MAP_4134 or cvi:CV_2485 or mpa:MAP_4136 or dex:HWD60_13890 or mmal:CKJ54_14460 or mavi:RC58_16325 or mhad:B586_06350 or mmm:W7S_02540 or mfj:MFLOJ_41210 or msa:Mycsm_05093 or sdf:ACG33_12435 or mkn:MKAN_13990 or mit:OCO_07560 or mavi:RC58_00540 or mhad:B586_15855 or mhad:B586_03625 or mcht:MCHIJ_42380.
- 3-Oxotetradecanoyl-CoA + CoA <=> Acetyl-CoA + Lauroyl-CoA in the cytosol. 3-ketoacyl-CoA thiolase (EC 2.3.1.16), encoded by mav:MAV_3681 or mmm:W7S_03540 or mmal:CKJ54_05750 or mkn:MKAN_21520 or mmi:MMAR_1317 or mpa:MAP_2060c or mmal:CKJ54_03865.
- 3-Oxodecanoyl-CoA + CoA <=> Acetyl-CoA + Octanoyl-CoA in the cytosol. 3-ketoacyl-CoA thiolase (EC 2.3.1.16), encoded by mav:MAV_3681 or mmm:W7S_03540 or mmal:CKJ54_05750 or mkn:MKAN_21520 or mmi:MMAR_1317 or mpa:MAP_2060c or mmal:CKJ54_03865.
- NADH + H+ + 3-Oxododecanoyl-CoA <=> NAD + (S)-3-Hydroxydodecanoyl-CoA in the cytosol. 3-Hydroxyacyl-Coa Dehydrogenase (C12:0) (EC 1.1.1.211, 1.1.1.35), encoded by mye:AB431_24730 or malu:KU6B_13460 or cbw:RR42_s3042.
- (S)-3-Hydroxydodecanoyl-CoA <=> H2O + (2E)-Dodecenoyl-CoA in the cytosol. Enoyl-Coa Hydratase (C12:0) (EC 4.2.1.17, 4.2.1.74), encoded by stri:C7M71_000520 or mao:MAP4_1428 or mit:OCO_45890 or mpa:MAP_2639 or mfj:MFLOJ_26370 or mpa:MAP_0683 or mfj:MFLOJ_51890 or myo:OEM_11110 or mye:AB431_24730 or mkn:MKAN_09340 or fal:FRAAL4766 or mpa:MAP_1486c or mid:MIP_05294 or mshg:MSG_02533 or mmi:MMAR_2037 or mit:OCO_28130 or mpa:MAP_4134 or cvi:CV_2485 or mpa:MAP_4136 or dex:HWD60_13890 or mmal:CKJ54_14460 or mavi:RC58_16325 or mhad:B586_06350 or mmm:W7S_02540 or mfj:MFLOJ_41210 or msa:Mycsm_05093 or sdf:ACG33_12435 or mkn:MKAN_13990 or mit:OCO_07560 or mavi:RC58_00540 or mhad:B586_15855 or mhad:B586_03625 or mcht:MCHIJ_42380.
- NADH + H+ + 3-Oxotetradecanoyl-CoA <=> NAD + (S)-3-Hydroxytetradecanoyl-CoA in the cytosol. 3-Hydroxyacyl-Coa Dehydrogenase (C14:0) (EC 1.1.1.211, 1.1.1.35), encoded by mye:AB431_24730 or malu:KU6B_13460 or cbw:RR42_s3042.
- (S)-3-Hydroxytetradecanoyl-CoA <=> H2O + (2E)-Tetradecenoyl-CoA in the cytosol. Enoyl-Coa Hydratase (C14:0) (EC 4.2.1.17, 4.2.1.74), encoded by stri:C7M71_000520 or mao:MAP4_1428 or mit:OCO_45890 or mpa:MAP_2639 or mfj:MFLOJ_26370 or mpa:MAP_0683 or mfj:MFLOJ_51890 or myo:OEM_11110 or mye:AB431_24730 or mkn:MKAN_09340 or fal:FRAAL4766 or mpa:MAP_1486c or mid:MIP_05294 or mshg:MSG_02533 or mmi:MMAR_2037 or mit:OCO_28130 or mpa:MAP_4134 or cvi:CV_2485 or mpa:MAP_4136 or dex:HWD60_13890 or mmal:CKJ54_14460 or mavi:RC58_16325 or mhad:B586_06350 or mmm:W7S_02540 or mfj:MFLOJ_41210 or msa:Mycsm_05093 or sdf:ACG33_12435 or mkn:MKAN_13990 or mit:OCO_07560 or mavi:RC58_00540 or mhad:B586_15855 or mhad:B586_03625 or mcht:MCHIJ_42380.
- NADH + H+ + 3-Oxopalmitoyl-CoA <=> NAD + (S)-3-Hydroxyhexadecanoyl-CoA in the cytosol. 3-Hydroxyacyl-Coa Dehydrogenase (C16:0) (EC 1.1.1.211, 1.1.1.35), encoded by mye:AB431_24730 or malu:KU6B_13460 or cbw:RR42_s3042.
- (S)-3-Hydroxyhexadecanoyl-CoA <=> H2O + (2E)-Hexadecenoyl-CoA in the cytosol. Enoyl-Coa Hydratase (C16:0) (EC 4.2.1.17, 4.2.1.74), encoded by stri:C7M71_000520 or mao:MAP4_1428 or mit:OCO_45890 or mpa:MAP_2639 or mfj:MFLOJ_26370 or mpa:MAP_0683 or mfj:MFLOJ_51890 or myo:OEM_11110 or mye:AB431_24730 or mkn:MKAN_09340 or fal:FRAAL4766 or mpa:MAP_1486c or mid:MIP_05294 or mshg:MSG_02533 or mmi:MMAR_2037 or mit:OCO_28130 or mpa:MAP_4134 or cvi:CV_2485 or mpa:MAP_4136 or dex:HWD60_13890 or mmal:CKJ54_14460 or mavi:RC58_16325 or mhad:B586_06350 or mmm:W7S_02540 or mfj:MFLOJ_41210 or msa:Mycsm_05093 or sdf:ACG33_12435 or mkn:MKAN_13990 or mit:OCO_07560 or mavi:RC58_00540 or mhad:B586_15855 or mhad:B586_03625 or mcht:MCHIJ_42380.
- NADH + H+ + 3-Oxodecanoyl-CoA <=> NAD + (S)-Hydroxydecanoyl-CoA in the cytosol. 3-Hydroxyacyl-Coa Dehydrogenase (C10:0) (EC 1.1.1.211, 1.1.1.35), encoded by malu:KU6B_13460 or cbw:RR42_s3042.
- (S)-Hydroxydecanoyl-CoA <=> H2O + (2E)-Decenoyl-CoA in the cytosol. Enoyl-Coa Hydratase (C10:0) (EC 4.2.1.17, 4.2.1.74), encoded by stri:C7M71_000520 or mao:MAP4_1428 or mit:OCO_45890 or mpa:MAP_2639 or mfj:MFLOJ_26370 or mpa:MAP_0683 or mfj:MFLOJ_51890 or myo:OEM_11110 or mye:AB431_24730 or mkn:MKAN_09340 or fal:FRAAL4766 or mpa:MAP_1486c or mid:MIP_05294 or mshg:MSG_02533 or mmi:MMAR_2037 or mit:OCO_28130 or mpa:MAP_4134 or cvi:CV_2485 or mpa:MAP_4136 or dex:HWD60_13890 or mmal:CKJ54_14460 or mavi:RC58_16325 or mhad:B586_06350 or mmm:W7S_02540 or mfj:MFLOJ_41210 or msa:Mycsm_05093 or sdf:ACG33_12435 or mkn:MKAN_13990 or mit:OCO_07560 or mavi:RC58_00540 or mhad:B586_15855 or mhad:B586_03625 or mcht:MCHIJ_42380.
- (S)-3-Hydroxyacyl-CoA <=> H2O + trans-2-Enoyl-CoA in the cytosol. (3S)-3-Hydroxyacyl-CoA hydro-lyase (EC 4.2.1.-, 4.2.1.134, 4.2.1.17), encoded by dex:HWD60_13890.
- (R)-3-Hydroxyacyl-CoA + NADP <=> 3-Oxoacyl-CoA + NADPH + H+ in the cytosol. (3R)-3-Hydroxyacyl-CoA:NADP+ oxidoreductase (EC 1.1.1.330, 1.1.1.36), encoded by miv:C4E04_02890.

Genes: stri:C7M71_000520, mao:MAP4_1428, mit:OCO_45890, mpa:MAP_2639, mfj:MFLOJ_26370, mpa:MAP_0683, mfj:MFLOJ_51890, myo:OEM_11110, mye:AB431_24730, mkn:MKAN_09340, fal:FRAAL4766, mpa:MAP_1486c, mid:MIP_05294, mshg:MSG_02533, mmi:MMAR_2037, mit:OCO_28130, mpa:MAP_4134, cvi:CV_2485, mpa:MAP_4136, dex:HWD60_13890, mmal:CKJ54_14460, mavi:RC58_16325, mhad:B586_06350, mmm:W7S_02540, mfj:MFLOJ_41210, msa:Mycsm_05093, sdf:ACG33_12435, mkn:MKAN_13990, mit:OCO_07560, mavi:RC58_00540, mhad:B586_15855, mhad:B586_03625, mcht:MCHIJ_42380, mshg:MSG_04543, mfj:MFLOJ_47160, mshg:MSG_00442, mav:MAV_3681, bsol:FSW04_01990, mav:MAV_1544, mmm:W7S_03540, mid:MIP_03985, mmi:MMAR_4547, mavi:RC58_16595, sjp:SJA_C1-02090, mhad:B586_05755, mrh:MycrhN_0943, mmal:CKJ54_06920, mmal:CKJ54_05750, barc:AOA65_0022, mkn:MKAN_21520, aab:A4R43_07105, mmi:MMAR_1317, mia:OCU_09120, fre:Franean1_3389, reh:H16_A2148, mpa:MAP_2060c, mmm:W7S_13740, dgi:Desgi_1151, mshg:MSG_04510, nno:NONO_c37230, mmal:CKJ54_03865, noo:FE634_01030, bpc:BPTD_2517, malu:KU6B_13460, cbw:RR42_s3042, miv:C4E04_02890